Cardiolipin Biosynthesis CL(15:0/21:0/i-21:0/25:0) (PW305915)

Organism: Mus musculus
Category: Metabolic
Propagated by homology from PW223942

Description
Cardiolipin (CL) is an important component of the inner mitochondrial membrane where it constitutes about 20% of the total lipid composition. It is essential for the optimal function of numerous enzymes that are involved in mitochondrial energy metabolism (Wikipedia). Cardiolipin biosynthesis occurs mainly in the mitochondria, but there also exists an alternative synthesis route for CDP-diacylglycerol that takes place in the endoplasmic reticulum. This second route may supplement this pathway. All membrane-localized enzymes are coloured dark green in the image. First, dihydroxyacetone phosphate (or glycerone phosphate) from glycolysis is used by the cytosolic enzyme glycerol-3-phosphate dehydrogenase [NAD(+)] to synthesize sn-glycerol 3-phosphate. Second, the mitochondrial outer membrane enzyme glycerol-3-phosphate acyltransferase esterifies an acyl-group to the sn-1 position of sn-glycerol 3-phosphate to form 1-acyl-sn-glycerol 3-phosphate (lysophosphatidic acid or LPA). Third, the enzyme 1-acyl-sn-glycerol-3-phosphate acyltransferase converts LPA into phosphatidic acid (PA or 1,2-diacyl-sn-glycerol 3-phosphate) by esterifying an acyl-group to the sn-2 position of the glycerol backbone. PA is then transferred to the inner mitochondrial membrane to continue cardiolipin synthesis. Fourth, magnesium-dependent phosphatidate cytidylyltransferase catalyzes the conversion of PA into CDP-diacylglycerol. Fifth, CDP-diacylglycerol--glycerol-3-phosphate 3-phosphatidyltransferase synthesizes phosphatidylglycerophosphate (PGP). Sixth, phosphatidylglycerophosphatase and protein-tyrosine phosphatase dephosphorylates PGP to form phosphatidylglycerol (PG). Last, cardiolipin synthase catalyzes the synthesis of cardiolipin by transferring a phosphatidyl group from a second CDP-diacylglycerol to PG. It requires a divalent metal cation cofactor.

Reactions among these elements
1. Dihydroxyacetone phosphate + NADH => Glycerol 3-phosphate + NAD; catalysed by Glycerol-3-phosphate dehydrogenase [NAD(+)], cytoplasmic (Gpd1)
2. CDP-DG(15:0/15:0) + Glycerol 3-phosphate => PGP(15:0/15:0) + Cytidine monophosphate; catalysed by CDP-diacylglycerol--glycerol-3-phosphate 3-phosphatidyltransferase, mitochondrial

Proteins
Glycerol-3-phosphate dehydrogenase [NAD(+)], cytoplasmic (Gpd1, P13707); Glycerol-3-phosphate dehydrogenase [NAD(+)], cytoplasmic (Gpd1, Q5DTS5); 1-Acyl-sn-glycerol-3-phosphate acyltransferase epsilon (Agpat5, Q9D1E8); 1-acyl-sn-glycerol-3-phosphate acyltransferase epsilon (Agpat5, Q8CGN6); Phosphatidate cytidylyltransferase 2 (Cds2, Q99L43); Phosphatidate cytidylyltransferase 2 (Cds2, Q6NSU1); CDP-diacylglycerol--glycerol-3-phosphate 3-phosphatidyltransferase, mitochondrial (Pgs1, Q8BHF7); CDP-diacylglycerol--glycerol-3-phosphate 3-phosphatidyltransferase, mitochondrial (Pgs1, Q8R4R7); Phosphatidylglycerophosphatase and protein-tyrosine phosphatase 1 (Ptpmt1, Q66GT5); Phosphatidylglycerophosphatase and protein-tyrosine phosphatase 1 (Ptpmt1, Q9D622); Glycerol-3-phosphate acyltransferase; Cardiolipin synthase

Genes in the diagram
Gpam, Crls1

Metabolites
CDP-DG(15:0/15:0); Coenzyme A; Cytidine monophosphate; Cytidine triphosphate; Dihydroxyacetone phosphate; Glycerol 3-phosphate; Hydrogen Ion; LysoPA(15:0/0:0); NAD; NADH; Oleoyl-CoA; PA(15:0/15:0); PG(16:0/16:0); PGP(15:0/15:0); Phosphate; Pyrophosphate; Tetradecanoyl-CoA ; Water